gapfilled (petemeng/metagenomics-best-practices): Nitrogen metabolism
Organism: an organism or community that the file does not name
4 reactions and 3 genes.
The model file names no subsystems; reactions are grouped by the subsystem or pathway that their identifiers have in BiGG, VMH, KEGG or MetaCyc, so a group may be only a fragment of its pathway.

1. Glutamate dehydrogenase (NAD), EC 1.4.1.2, 1.4.1.3, 1.4.1.4
   L-Glutamate + H2O + Nicotinamide adenine dinucleotide ⇌ 2-Oxoglutarate + 2 H+ + Nicotinamide adenine dinucleotide - reduced + Ammonia  (cytosol)
   Genes: SGB_002__k141_52675_30

2. Carboxylic acid dissociation
   CO2 + H2O ⇌ Carbonic acid  (cytosol)
   Genes: SGB_002__k141_21507_104

3. Urea carboxylase, EC 6.3.4.6
   ATP + Bicarbonate + Urea ⇌ ADP + Allophanate + H+ + Phosphate  (cytosol)
   Genes: SGB_002__k141_33300_24

4. Allophanate hydrolase, EC 3.5.1.54
   Allophanate + H2O + 3 H+ → 2 CO2 + 2 Ammonium  (cytosol)
   Genes: SGB_002__k141_33300_24

Genes: SGB_002__k141_33300_24, SGB_002__k141_52675_30, SGB_002__k141_21507_104